One subsystem of Generated by homology with MetaCyc database (JunGeng/Microbiota-D3), a genome-scale metabolic model of Ruminococcus bromii: 10 reactions and 13 genes.

1. 2,3-bisphosphoglycerate-independent phosphoglycerate mutase;2,3-bisphosphoglycerate-dependent phosphoglycerate mutase;cofactor-independent phosphoglycerate mutase, EC 5.4.2.12
   2-phospho-D-glycerate ⇌ 3-phospho-D-glycerate  (system)
   Genes: WP_092973747.1 or WP_092973842.1

2. phosphoglycerate kinase;3-phosphoglycerate kinase, EC 2.7.2.3
   ATP + 3-phospho-D-glycerate ⇌ ADP + 3-phospho-D-glyceroyl-phosphate  (system)
   Genes: WP_092973851.1

3. glyceraldehyde-3-phosphate dehydrogenase;NAD-dependent glyceraldehyde-3-phosphate dehydrogenase;NAD+-dependent glyceraldehyde-3-phosphate dehydrogenase;glyceraldehyde 3-phosphate dehydrogenase, EC 1.2.1.12
   D-glyceraldehyde 3-phosphate + NAD+ + phosphate ⇌ 3-phospho-D-glyceroyl-phosphate + NADH + H+  (system)
   Genes: WP_092977873.1

4. enolase;phosphoglycerate enolase;phosphopyruvate hydratase, EC 4.2.1.11
   2-phospho-D-glycerate ⇌ phosphoenolpyruvate + H2O  (system)
   Genes: WP_092974938.1

5. pyruvate kinase, EC 2.7.1.40
   ADP + phosphoenolpyruvate + H+ → ATP + pyruvate  (system)
   Genes: WP_092978010.1

6. phosphohexose isomerase;phosphoglucose isomerase;glucose-6-phosphate isomerase;Glucose-6-phosphate isomerase;glucose 6-phosphate isomerase, EC 5.3.1.9
   D-glucose-6-phosphate ⇌ beta-D-fructofuranose 6-phosphate  (system)
   Genes: WP_092976013.1

7. 6-phosphofructokinase;6-phosphofructose kinase, EC 2.7.1.11
   ATP + beta-D-fructofuranose 6-phosphate → ADP + beta-D-fructose 1,6-bisphosphate + H+  (system)
   Genes: WP_092973905.1 or WP_092973930.1 or WP_092978154.1

8. fructose-1,6-bisphosphatase;fructose 1,6-bisphosphatase;fructose-1,6-biphosphate phosphatase, EC 3.1.3.11
   beta-D-fructose 1,6-bisphosphate + H2O → beta-D-fructofuranose 6-phosphate + phosphate  (system)
   Genes: WP_092976872.1

9. fructose-bisphosphate aldolase;fructose-1,6-bisphosphate aldolase;D-fructose-1,6-bisphosphate D-glyceraldehyde-3-phosphate-lyase (glycerone-phosphate-forming);fructose bisphosphate aldolase;D-fructose 1,6-bisphosphate aldolase, EC 4.1.2.13
   beta-D-fructose 1,6-bisphosphate ⇌ glycerone phosphate + D-glyceraldehyde 3-phosphate  (system)
   Genes: WP_092978999.1

10. triose phosphate isomerase;D-glyceraldehyde-3-phosphate aldose-ketose-isomerase;triosephosphate isomerase;triose-phosphate isomerase, EC 5.3.1.1
   D-glyceraldehyde 3-phosphate ⇌ glycerone phosphate  (system)
   Genes: WP_092973848.1 or WP_092973851.1

Genes: WP_092977873.1, WP_092976872.1, WP_092978999.1, WP_092973905.1, WP_092973930.1, WP_092978154.1, WP_092973747.1, WP_092973842.1, WP_092974938.1, WP_092973848.1, WP_092973851.1, WP_092976013.1, WP_092978010.1

Subsystem: glycolysis I (from glucose 6-phosphate)